Burkholderia.gladioli_23_model (LanCong07/maize): Glutamate metabolism
Organism: Burkholderia gladioli
3 reactions and 2 genes.
The model file names no subsystems; reactions are grouped by the subsystem or pathway that their identifiers have in BiGG, VMH, KEGG or MetaCyc, so a group may be only a fragment of its pathway.

1. Glutamine synthetase, EC 6.3.1.2
   ATP + L-Glutamate + Ammonium -> ADP + L-Glutamine + H+ + Phosphate  (cytosol)
   Genes: bin2_SPAdes_re_assembly_contigs_fa_116

2. Glutamate synthase  NADH2, EC 1.4.1.14
   2-Oxoglutarate + L-Glutamine + H+ + NADH -> 2 L-Glutamate + NAD+  (cytosol)
   Genes: bin2_SPAdes_re_assembly_contigs_fa_197

3. Glutamate synthase (NADPH), EC 1.4.1.13
   2-Oxoglutarate + L-Glutamine + H+ + NADPH -> 2 L-Glutamate + NADP+  (cytosol)
   Genes: bin2_SPAdes_re_assembly_contigs_fa_197